# Biosynthesis of nucleotide sugars - Globicephala melas (long-finned pilot whale)
KEGG pathway gmf01250
Organism: Globicephala melas (long-finned pilot whale) (Eukaryotes > Animals > Mammals > Artiodactyla)
Projected from a reference pathway through KEGG orthologs, so not all of it need apply to this organism.
Class: Pathway map

CMP-Neu5Ac/Neu5Gc biosynthesis, animals, UDP-GlcNAc => CMP-Neu5Ac => CMP-Neu5Gc (module M00955, complete in this genome):
(1) UDP-N-acetyl-alpha-D-glucosamine => N-Acetyl-D-mannosamine. UDP-N-acetyl-alpha-D-glucosamine + H2O <=> N-Acetyl-D-mannosamine + UDP (R00414, EC 3.2.1.183). Catalysed by bifunctional UDP-N-acetylglucosamine 2-epimerase / N-acetylmannosamine kinase: GNE (115867847).
(2) N-Acetyl-D-mannosamine => N-Acetyl-D-mannosamine 6-phosphate. ATP + N-Acetyl-D-mannosamine <=> ADP + N-Acetyl-D-mannosamine 6-phosphate (R02705, EC 2.7.1.60). Catalysed by bifunctional UDP-N-acetylglucosamine 2-epimerase / N-acetylmannosamine kinase: GNE.
(3) N-Acetyl-D-mannosamine 6-phosphate => N-Acetylneuraminate 9-phosphate. N-Acetylneuraminate 9-phosphate + Orthophosphate <=> N-Acetyl-D-mannosamine 6-phosphate + Phosphoenolpyruvate + H2O (R04435, EC 2.5.1.56, 2.5.1.57). Catalysed by sialic acid synthase: NANS (115838675).
(4) N-Acetylneuraminate 9-phosphate => N-Acetylneuraminate. N-Acetylneuraminate 9-phosphate + H2O <=> N-Acetylneuraminate + Orthophosphate (R01805, EC 3.1.3.29). Catalysed by N-acylneuraminate-9-phosphatase: NANP (115861575).
(5) N-Acetylneuraminate <=> CMP-N-acetylneuraminate. CTP + N-Acetylneuraminate <=> Diphosphate + CMP-N-acetylneuraminate (R01117, EC 2.7.7.43). Catalysed by N-acylneuraminate/3-deoxy-D-glycero-D-galacto-nononate cytidylyltransferase: CMAS (115844325).
(6) CMP-N-acetylneuraminate <=> CMP-N-glycoloylneuraminate. CMP-N-acetylneuraminate + 2 Ferrocytochrome b5 + Oxygen + 2 H+ <=> CMP-N-glycoloylneuraminate + 2 Ferricytochrome b5 + H2O (R01115, EC 1.14.18.2). Catalysed by CMP-N-acetylneuraminate monooxygenase: 115866076.

UDP-GlcNAc biosynthesis, eukaryotes, Fru-6P => UDP-GlcNAc (module M00892, complete in this genome):
(1) D-Fructose 6-phosphate => D-Glucosamine 6-phosphate. L-Glutamine + D-Fructose 6-phosphate <=> L-Glutamate + D-Glucosamine 6-phosphate (R00768, EC 2.6.1.16). Catalysed by glutamine---fructose-6-phosphate transaminase (isomerizing): GFPT2 (115846207), GFPT1 (115864063).
(2) D-Glucosamine 6-phosphate => N-Acetyl-D-glucosamine 6-phosphate. Acetyl-CoA + D-Glucosamine 6-phosphate <=> CoA + N-Acetyl-D-glucosamine 6-phosphate (R02058, EC 2.3.1.4). Catalysed by glucosamine-phosphate N-acetyltransferase: GNPNAT1 (115852298).
(3) N-Acetyl-D-glucosamine 6-phosphate <=> N-Acetyl-alpha-D-glucosamine 1-phosphate (R08193, EC 5.4.2.3). Catalysed by phosphoacetylglucosamine mutase: PGM3 (115854802).
(4) N-Acetyl-alpha-D-glucosamine 1-phosphate => UDP-N-acetyl-alpha-D-glucosamine. UTP + N-Acetyl-alpha-D-glucosamine 1-phosphate <=> Diphosphate + UDP-N-acetyl-alpha-D-glucosamine (R00416, EC 2.7.7.23). Catalysed by UDP-N-acetylglucosamine/UDP-N-acetylgalactosamine diphosphorylase: UAP1L1 (115842878), UAP1 (115847508).

UDP-Glc biosynthesis, Glc => UDP-Glc (module M00549, complete in this genome):
(1) alpha-D-Glucose => alpha-D-Glucose 6-phosphate. ATP + alpha-D-Glucose <=> ADP + alpha-D-Glucose 6-phosphate (R01786, EC 2.7.1.1, 2.7.1.2). Catalysed by hexokinase: HK3 (115847225), HK1 (115856313), HKDC1 (115856314), HK2 (115864151); glucokinase: GCK (115860934).
(2) alpha-D-Glucose 6-phosphate => D-Glucose 1-phosphate. D-Glucose 1-phosphate <=> alpha-D-Glucose 6-phosphate (R00959, EC 5.4.2.2). Catalysed by phosphoglucomutase: PGM1 (115858218); phosphoglucomutase / phosphopentomutase: PGM2 (115865939).
(3) D-Glucose 1-phosphate => UDP-glucose. UTP + D-Glucose 1-phosphate <=> Diphosphate + UDP-glucose (R00289, EC 2.7.7.9). Catalysed by UTP--glucose-1-phosphate uridylyltransferase: UGP2 (115864018).

GDP-Man biosynthesis, Man => GDP-Man (module M01015, complete in this genome):
(1) D-Mannose => D-Mannose 6-phosphate. ATP + D-Mannose <=> ADP + D-Mannose 6-phosphate (R01326, EC 2.7.1.1). Catalysed by hexokinase: HK3, HK1, HKDC1, HK2.
(2) D-Mannose 6-phosphate <=> D-Mannose 1-phosphate (R01818, EC 5.4.2.8). Catalysed by phosphomannomutase: PMM1 (115852739), PMM2 (115867631).
(3) D-Mannose 1-phosphate => GDP-mannose. GTP + D-Mannose 1-phosphate <=> Diphosphate + GDP-mannose (R00885, EC 2.7.7.13). Catalysed by mannose-1-phosphate guanylyltransferase: GMPPA (115843504), GMPPB (115858869).

UDP-Gal biosynthesis, Gal => UDP-Gal (module M00554, complete in this genome):
(1) alpha-D-Galactose => alpha-D-Galactose 1-phosphate. ATP + alpha-D-Galactose <=> ADP + alpha-D-Galactose 1-phosphate (R01092, EC 2.7.1.6). Catalysed by galactokinase: GALK1 (115842630).
(2) alpha-D-Galactose 1-phosphate => UDP-alpha-D-galactose. UDP-glucose + alpha-D-Galactose 1-phosphate <=> D-Glucose 1-phosphate + UDP-alpha-D-galactose (R00955, EC 2.7.7.12). Catalysed by UDPglucose--hexose-1-phosphate uridylyltransferase: GALT (115840199).

GDP-L-Fuc biosynthesis, GDP-Man => GDP-L-Fuc (module M01016, complete in this genome):
(1) GDP-mannose => GDP-4-dehydro-6-deoxy-D-mannose. GDP-mannose <=> GDP-4-dehydro-6-deoxy-D-mannose + H2O (R00888, EC 4.2.1.47). Catalysed by GDPmannose 4,6-dehydratase: GMDS (115866227).
(2) GDP-4-dehydro-6-deoxy-D-mannose => GDP-L-fucose. GDP-L-fucose + NADP+ <=> GDP-4-dehydro-6-deoxy-D-mannose + NADPH + H+ (R05692, EC 1.1.1.271). Catalysed by GDP-L-fucose synthase: GFUS (115863357).

UDP-Xyl/L-Ara biosynthesis, UDP-Glc => UDP-Xyl => UDP-L-Ala (module M00997, partly present):
(1) UDP-glucose => UDP-glucuronate. UDP-glucose + H2O + 2 NAD+ <=> UDP-glucuronate + 2 NADH + 2 H+ (R00286, EC 1.1.1.22). Catalysed by UDPglucose 6-dehydrogenase: UGDH (115865953).
(2) UDP-glucuronate => UDP-D-xylose. UDP-glucuronate <=> UDP-D-xylose + CO2 (R01384, EC 4.1.1.35). Catalysed by UDP-glucuronate decarboxylase: UXS1 (115846388).
(3) UDP-D-xylose <=> UDP-L-arabinose. Reaction R01473. No gene is listed for this step.

Further reactions:
dTDP-glucose => dTDP-4-oxo-6-deoxy-D-glucose. dTDP-glucose <=> dTDP-4-oxo-6-deoxy-D-glucose + H2O (R06513, EC 4.2.1.46). Catalysed by dTDP-glucose 4,6-dehydratase: TGDS (115853451).
D-Fructose 6-phosphate <=> D-Mannose 6-phosphate. D-Mannose 6-phosphate <=> D-Fructose 6-phosphate (R00772, EC 5.3.1.8). Catalysed by mannose-6-phosphate isomerase: MPI (115862793).
N-Acetyl-alpha-D-galactosamine 1-phosphate => UDP-N-acetyl-D-galactosamine. UTP + N-Acetyl-alpha-D-galactosamine 1-phosphate <=> Diphosphate + UDP-N-acetyl-D-galactosamine (R10183, EC 2.7.7.83). Catalysed by UDP-N-acetylglucosamine/UDP-N-acetylgalactosamine diphosphorylase: UAP1L1, UAP1.
D-Mannose 6-phosphate => 3-Deoxy-D-glycero-D-galacto-non-2-ulopyranosonate 9-phosphate. Phosphoenolpyruvate + D-Mannose 6-phosphate + H2O <=> 3-Deoxy-D-glycero-D-galacto-non-2-ulopyranosonate 9-phosphate + Orthophosphate (R11439, EC 2.5.1.132). Catalysed by sialic acid synthase: NANS.
3-Deoxy-D-glycero-D-galacto-non-2-ulopyranosonate => CMP-3-deoxy-D-glycero-D-galacto-non-2-ulopyranosonate. CTP + 3-Deoxy-D-glycero-D-galacto-non-2-ulopyranosonate <=> Diphosphate + CMP-3-deoxy-D-glycero-D-galacto-non-2-ulopyranosonate (R11441, EC 2.7.7.92). Catalysed by N-acylneuraminate/3-deoxy-D-glycero-D-galacto-nononate cytidylyltransferase: CMAS.
myo-Inositol => D-Glucuronate. myo-Inositol + Oxygen <=> D-Glucuronate + H2O (R01184, EC 1.13.99.1). Catalysed by inositol oxygenase: MIOX (115852561).
N-Acetyl-D-glucosamine => N-Acetyl-D-glucosamine 6-phosphate. ATP + N-Acetyl-D-glucosamine <=> ADP + N-Acetyl-D-glucosamine 6-phosphate (R01201, EC 2.7.1.59). Catalysed by N-acetylglucosamine kinase: NAGK (115864090).
UDP-glucose <=> UDP-alpha-D-galactose (R00291, EC 5.1.3.2). Catalysed by UDP-glucose 4-epimerase: GALE (115862789).
L-Fucose 1-phosphate => GDP-L-fucose. GTP + L-Fucose 1-phosphate <=> Diphosphate + GDP-L-fucose (R01951, EC 2.7.7.30). Catalysed by fucose-1-phosphate guanylyltransferase: FPGT (115858271).
alpha-D-Glucose 6-phosphate <=> D-Fructose 6-phosphate (R13199, EC 5.3.1.9). Catalysed by glucose-6-phosphate isomerase: GPI (115862506).
D-Fructose => D-Fructose 6-phosphate. ATP + D-Fructose <=> ADP + D-Fructose 6-phosphate (R00760, EC 2.7.1.1). Catalysed by hexokinase: HK3, HK1, HKDC1, HK2.
D-Glucosamine => D-Glucosamine 6-phosphate. ATP + D-Glucosamine <=> ADP + D-Glucosamine 6-phosphate (R01961, EC 2.7.1.1). Catalysed by hexokinase: HK3, HK1, HKDC1, HK2.
N-Acetyl-D-galactosamine => N-Acetyl-alpha-D-galactosamine 1-phosphate. N-Acetyl-D-galactosamine + ATP <=> N-Acetyl-alpha-D-galactosamine 1-phosphate + ADP (R08967, EC 2.7.1.157). Catalysed by N-acetylgalactosamine kinase: GALK2 (115845129).

Modules complete in this genome:
UDP-Glc biosynthesis, Glc => UDP-Glc (M00549)
UDP-Gal biosynthesis, Gal => UDP-Gal (M00554)
UDP-GlcNAc biosynthesis, eukaryotes, Fru-6P => UDP-GlcNAc (M00892)
CMP-Neu5Ac/Neu5Gc biosynthesis, animals, UDP-GlcNAc => CMP-Neu5Ac => CMP-Neu5Gc (M00955)
GDP-L-Fuc biosynthesis, GDP-Man => GDP-L-Fuc (M01016)
UDP-GlcNAc biosynthesis, GlcNAc => UDP-GlcNAc (M01003)
GDP-Man biosynthesis, Man => GDP-Man (M01015)
GDP-Man biosynthesis, Fru-6P => GDP-Man (M01000)
